H. lacustris strain haep (asaldivar93/haematococcus_lacustris): G_Cysteine and methionine metabolism
Organism: an organism or community that the file does not name
4 reactions and 2 genes.

1. 3-sulfinopyruvate hydrolase (spontaneous), chloroplast (3SPYRSPh), EC 3.13.1
   3-Sulfinopyruvate + H2O => HSO3 + Pyruvate  (chloroplast)
   MetaNetX MNXR94981

2. 3-sulfinopyruvate hydrolase (spontaneous), mitochondria (3SPYRSPm), EC 3.13.1
   3-Sulfinopyruvate + H2O => HSO3 + Pyruvate  (mitochondrion)
   MetaNetX MNXR94981

3. O3-Acetyl-L-serine acetate-lyase (adding hydrogen sulfide), cytosol (ACSERSULL), EC 2.5.1.47
   O-Acetyl-L-serine + Thiosulfate => Acetate + H+ + S-Sulfo-L-cysteine  (cytoplasm)
   Genes: KAL6761466.1
   Rhea 30891; MetaNetX MNXR95415

4. O3-Acetyl-L-serine acetate-lyase (adding hydrogen sulfide), chloroplast (ACSERSULLh), EC 2.5.1.47
   O-Acetyl-L-serine + Thiosulfate => Acetate + H+ + S-Sulfo-L-cysteine  (chloroplast)
   Genes: KAL6763713.1
   Rhea 30891; MetaNetX MNXR95415